# Cationic antimicrobial peptide (CAMP) resistance - Rhodococcus erythropolis BG43
KEGG pathway reb01503
Organism: Rhodococcus erythropolis BG43 (Prokaryotes > Bacteria > Actinomycetota > Rhodococcus)
Projected from a reference pathway through KEGG orthologs, so not all of it need apply to this organism.
Only part of this genome's gene assignments is listed here.
Class: Human Diseases > Drug resistance: antimicrobial

Cationic antimicrobial peptides (CAMPs) play an important role in host defense against microbial infection and are key components of the innate immune response. These are found among all classes of life ranging from prokaryotes to humans. In addition to the natural peptides, thousands of synthetic variants have been produced. CAMPs weaken the integrity of the bacterial inner and outer membranes and subsequently kill bacterial cells. On the other hand, bacteria have developed a number of mechanisms against CAMPs. These resistance mechanisms include decreased affinity to CAMPs by substitution of anionic cell surface constituents with cationic molecules; biosynthesis and crosslinking of cell envelope components; external trapping mechanisms that bind or neutralize the CAMPs by direct secretion of proteins, or the release of CAMPs binding molecules from the host cell surface; membrane efflux pumps; and production of peptidases.

Genes:
* XU06_02105: N-acetylmuramoyl-L-alanine amidase [K01448; EC 3.5.1.28]
* XU06_29230: N-acetylmuramoyl-L-alanine amidase [K01448; EC 3.5.1.28]
* XU06_00105: peptidylprolyl isomerase [K03767; EC 5.2.1.8]
* XU06_19570: serine protease [K04771; EC 3.4.21.107]
* XU06_14460: membrane protein [K14205; EC 2.3.2.3]
* XU06_15100: membrane protein [K14205; EC 2.3.2.3]
